Reactions with no subsystem in Komagataella phaffii GS115 (part 44 of 115)
Subsystem of modelPP_hLF (edkerk/pcSecYeastSpecies), a genome-scale metabolic model of Komagataella phaffii GS115. It holds 18092 reactions and 849 genes.

8482. PAS chr1-4 0037 M8 GLNG Golgi N linked glycosylation I sec Och1p complex
   GDP-D-mannose + PAS_chr1-4_0037_M8 -> GDP + PAS_chr1-4_0037_M8_GNG_G1  (Golgi)

8483. PAS chr1-4 0037 M8 GLNG Golgi N linked glycosylation II sec MPOLI complex
   1.8 GDP-D-mannose + PAS_chr1-4_0037_M8_GNG_G1 -> 1.8 GDP + PAS_chr1-4_0037_M8_GNG_G2  (Golgi)

8484. PAS chr1-4 0037 M8 GLNG Golgi N linked glycosylation III sec MPoLII complex
   6 GDP-D-mannose + PAS_chr1-4_0037_M8_GNG_G2 -> 6 GDP + PAS_chr1-4_0037_M8_GNG_G3  (Golgi)

8485. PAS chr1-4 0037 M8 GLNG Golgi N linked glycosylation II sec Mnn2pA complex
   0.2 GDP-D-mannose + PAS_chr1-4_0037_M8_GNG_G3 -> 0.2 GDP + PAS_chr1-4_0037_M8_GNG_G4  (Golgi)

8486. PAS_chr1-4_0037_M8_GNG_G4 Mature
   PAS_chr1-4_0037_M8_GNG_G4 -> PAS_chr1-4_0037_M8_GNG_G4_mature  (Golgi)

8487. PAS chr1-4 0037 M8 GLNG Golgi N linked glycosylation II sec Mnn2pB complex
   0.2 GDP-D-mannose + PAS_chr1-4_0037_M8_GNG_G3 -> 0.2 GDP + PAS_chr1-4_0037_M8_GNG_G4  (Golgi)

8488. PAS chr1-4 0037 M8 GLNG Golgi N linked glycosylation II sec Mnn2pC complex
   0.2 GDP-D-mannose + PAS_chr1-4_0037_M8_GNG_G3 -> 0.2 GDP + PAS_chr1-4_0037_M8_GNG_G4  (Golgi)

8489. PAS_chr1-4_0091 folding into m
   PAS_chr1-4_0091_peptide -> PAS_chr1-4_0091_folding  (mitochondrion)

8490. PAS_chr1-4_0091 Misfolding
   PAS_chr1-4_0091_folding -> PAS_chr1-4_0091_misfolding  (mitochondrion)

8491. PAS_chr1-4_0091 Misfolding
   PAS_chr1-4_0091_misfolding -> PAS_chr1-4_0091_subunit  (mitochondrion)

8492. PAS_chr1-4_0629_degradation_misfolding_c
   PAS_chr1-4_0629_misfolding -> PAS_chr1-4_0629_subunit  (cytoplasm)

8493. r_PAS_chr1-4_0629_subunit_degradation
   595 H2O + 595 ATP + PAS_chr1-4_0629_subunit -> 595 H+ + 595 Phosphate + 14 L-Glutamine + 14 L-Glutamate + 595 ADP + 2 L-Methionine + 44 L-Serine + 31 L-Alanine + 12 L-Aspartate + 34 Glycine + 25 L-Asparagine + 9 L-Arginine + 6 L-Tryptophan + 39 L-Phenylalanine + 19 L-Lysine + 19 L-Tyrosine + 25 L-Threonine + 3 L-Cysteine + 68 L-Leucine + L-Histidine + 42 L-Valine + 19 L-Proline + 33 L-Isoleucine  (cytoplasm)

8494. PAS chr1-4 0629 OG M1 M8 GLNG Golgi N linked glycosylation I sec Och1p complex
   2 GDP-D-mannose + PAS_chr1-4_0629_OG_M1_M8 -> 2 GDP + PAS_chr1-4_0629_OG_M1_M8_GNG_G1  (Golgi)

8495. PAS chr1-4 0629 OG M1 M8 GLNG Golgi N linked glycosylation II sec MPOLI complex
   3.6 GDP-D-mannose + PAS_chr1-4_0629_OG_M1_M8_GNG_G1 -> 3.6 GDP + PAS_chr1-4_0629_OG_M1_M8_GNG_G2  (Golgi)

8496. PAS chr1-4 0629 OG M1 M8 GLNG Golgi N linked glycosylation III sec MPoLII complex
   12 GDP-D-mannose + PAS_chr1-4_0629_OG_M1_M8_GNG_G2 -> 12 GDP + PAS_chr1-4_0629_OG_M1_M8_GNG_G3  (Golgi)

8497. PAS chr1-4 0629 OG M1 M8 GLNG Golgi N linked glycosylation II sec Mnn2pA complex
   0.4 GDP-D-mannose + PAS_chr1-4_0629_OG_M1_M8_GNG_G3 -> 0.4 GDP + PAS_chr1-4_0629_OG_M1_M8_GNG_G4  (Golgi)

8498. PAS chr1-4 0629 OG M1 M8 GNG G4 GLOG Golgi O linked manosylation I sec KTR complex
   2 GDP-D-mannose + PAS_chr1-4_0629_OG_M1_M8_GNG_G4 -> 2 GDP + PAS_chr1-4_0629_OG_M1_M8_GNG_G4_GOG_G1  (Golgi)

8499. PAS_chr1-4_0629_OG_M1_M8_GNG_G4_GOG_G1 Mature
   PAS_chr1-4_0629_OG_M1_M8_GNG_G4_GOG_G1 -> PAS_chr1-4_0629_OG_M1_M8_GNG_G4_GOG_G1_mature  (Golgi)

8500. PAS chr1-4 0629 OG M1 M8 GLNG Golgi N linked glycosylation II sec Mnn2pB complex
   0.4 GDP-D-mannose + PAS_chr1-4_0629_OG_M1_M8_GNG_G3 -> 0.4 GDP + PAS_chr1-4_0629_OG_M1_M8_GNG_G4  (Golgi)

8501. PAS chr1-4 0629 OG M1 M8 GLNG Golgi N linked glycosylation II sec Mnn2pC complex
   0.4 GDP-D-mannose + PAS_chr1-4_0629_OG_M1_M8_GNG_G3 -> 0.4 GDP + PAS_chr1-4_0629_OG_M1_M8_GNG_G4  (Golgi)

8502. PAS_chr2-1_0039 folding into v
   PAS_chr2-1_0039_peptide -> PAS_chr2-1_0039_folding  (vacuole)

8503. sec_Arf1p_Sec3p_Sec5p_Sec6p_Sec8p_Sec10p_Sec15p_Exo70p_Exo84p_Sec4p_Chc1p_Clc1p_complex_formation
   PAS_chr3_1229_folding [vacuole] + PAS_chr2-2_0087_folding [Golgi] + PAS_chr1-4_0158_folding [cytoplasm] + PAS_chr1-4_0546_folding [cytoplasm] + PAS_chr1-4_0550_folding [cytoplasm] + PAS_chr1-4_0452_folding [cytoplasm] + PAS_chr2-1_0039_folding [vacuole] + PAS_chr1-4_0334_folding [cytoplasm] + PAS_chr2-1_0297_folding [cytoplasm] + PAS_chr4_0695_folding [cytoplasm] + PAS_chr4_0078_folding [cytoplasm] + PAS_chr3_0143_folding [cytoplasm] -> sec_Arf1p_Sec3p_Sec5p_Sec6p_Sec8p_Sec10p_Sec15p_Exo70p_Exo84p_Sec4p_Chc1p_Clc1p_complex [cytoplasm]

8504. PAS_chr2-1_0039 Misfolding
   PAS_chr2-1_0039_folding -> PAS_chr2-1_0039_misfolding  (vacuole)

8505. PAS_chr2-1_0039 Misfolding
   PAS_chr2-1_0039_misfolding -> PAS_chr2-1_0039_subunit  (vacuole)

8506. PAS_chr2-1_0287_degradation_misfolding_c
   PAS_chr2-1_0287_misfolding -> PAS_chr2-1_0287_subunit  (cytoplasm)

8507. r_PAS_chr2-1_0287_subunit_degradation
   405 H2O + 405 ATP + PAS_chr2-1_0287_subunit -> 405 H+ + 405 Phosphate + 13 L-Glutamine + 10 L-Glutamate + 405 ADP + 9 L-Methionine + 24 L-Serine + 14 L-Alanine + 9 L-Aspartate + 22 Glycine + 13 L-Asparagine + 14 L-Arginine + 5 L-Tryptophan + 28 L-Phenylalanine + 17 L-Lysine + 19 L-Tyrosine + 15 L-Threonine + 37 L-Leucine + 4 L-Histidine + 25 L-Valine + 11 L-Proline + 24 L-Isoleucine  (cytoplasm)

8508. PAS chr2-1 0287 OG M1 M8 GLNG Golgi N linked glycosylation I sec Och1p complex
   GDP-D-mannose + PAS_chr2-1_0287_OG_M1_M8 -> GDP + PAS_chr2-1_0287_OG_M1_M8_GNG_G1  (Golgi)

8509. PAS chr2-1 0287 OG M1 M8 GLNG Golgi N linked glycosylation II sec MPOLI complex
   1.8 GDP-D-mannose + PAS_chr2-1_0287_OG_M1_M8_GNG_G1 -> 1.8 GDP + PAS_chr2-1_0287_OG_M1_M8_GNG_G2  (Golgi)

8510. PAS chr2-1 0287 OG M1 M8 GLNG Golgi N linked glycosylation III sec MPoLII complex
   6 GDP-D-mannose + PAS_chr2-1_0287_OG_M1_M8_GNG_G2 -> 6 GDP + PAS_chr2-1_0287_OG_M1_M8_GNG_G3  (Golgi)

8511. PAS chr2-1 0287 OG M1 M8 GLNG Golgi N linked glycosylation II sec Mnn2pA complex
   0.2 GDP-D-mannose + PAS_chr2-1_0287_OG_M1_M8_GNG_G3 -> 0.2 GDP + PAS_chr2-1_0287_OG_M1_M8_GNG_G4  (Golgi)

8512. PAS chr2-1 0287 OG M1 M8 GNG G4 GLOG Golgi O linked manosylation I sec KTR complex
   2 GDP-D-mannose + PAS_chr2-1_0287_OG_M1_M8_GNG_G4 -> 2 GDP + PAS_chr2-1_0287_OG_M1_M8_GNG_G4_GOG_G1  (Golgi)

8513. PAS_chr2-1_0287_OG_M1_M8_GNG_G4_GOG_G1 Mature
   PAS_chr2-1_0287_OG_M1_M8_GNG_G4_GOG_G1 -> PAS_chr2-1_0287_OG_M1_M8_GNG_G4_GOG_G1_mature  (Golgi)

8514. PAS chr2-1 0287 OG M1 M8 GLNG Golgi N linked glycosylation II sec Mnn2pB complex
   0.2 GDP-D-mannose + PAS_chr2-1_0287_OG_M1_M8_GNG_G3 -> 0.2 GDP + PAS_chr2-1_0287_OG_M1_M8_GNG_G4  (Golgi)

8515. PAS chr2-1 0287 OG M1 M8 GLNG Golgi N linked glycosylation II sec Mnn2pC complex
   0.2 GDP-D-mannose + PAS_chr2-1_0287_OG_M1_M8_GNG_G3 -> 0.2 GDP + PAS_chr2-1_0287_OG_M1_M8_GNG_G4  (Golgi)

8516. PAS_chr2-1_0379_degradation_misfolding_c
   PAS_chr2-1_0379_misfolding -> PAS_chr2-1_0379_subunit  (cytoplasm)

8517. r_PAS_chr2-1_0379_subunit_degradation
   725 H2O + 725 ATP + PAS_chr2-1_0379_subunit -> 725 H+ + 725 Phosphate + 22 L-Glutamine + 35 L-Glutamate + 725 ADP + 8 L-Methionine + 50 L-Serine + 29 L-Alanine + 39 L-Aspartate + 41 Glycine + 28 L-Asparagine + 17 L-Arginine + 4 L-Tryptophan + 26 L-Phenylalanine + 52 L-Lysine + 12 L-Tyrosine + 42 L-Threonine + 4 L-Cysteine + 56 L-Leucine + 7 L-Histidine + 43 L-Valine + 16 L-Proline + 28 L-Isoleucine  (cytoplasm)

8518. PAS chr2-1 0379 M8 GLNG Golgi N linked glycosylation I sec Och1p complex
   2 GDP-D-mannose + PAS_chr2-1_0379_M8 -> 2 GDP + PAS_chr2-1_0379_M8_GNG_G1  (Golgi)

8519. PAS chr2-1 0379 M8 GLNG Golgi N linked glycosylation II sec MPOLI complex
   3.6 GDP-D-mannose + PAS_chr2-1_0379_M8_GNG_G1 -> 3.6 GDP + PAS_chr2-1_0379_M8_GNG_G2  (Golgi)

8520. PAS chr2-1 0379 M8 GLNG Golgi N linked glycosylation III sec MPoLII complex
   12 GDP-D-mannose + PAS_chr2-1_0379_M8_GNG_G2 -> 12 GDP + PAS_chr2-1_0379_M8_GNG_G3  (Golgi)

8521. PAS chr2-1 0379 M8 GLNG Golgi N linked glycosylation II sec Mnn2pA complex
   0.4 GDP-D-mannose + PAS_chr2-1_0379_M8_GNG_G3 -> 0.4 GDP + PAS_chr2-1_0379_M8_GNG_G4  (Golgi)

8522. PAS_chr2-1_0379_M8_GNG_G4 Mature
   PAS_chr2-1_0379_M8_GNG_G4 -> PAS_chr2-1_0379_M8_GNG_G4_mature  (Golgi)

8523. PAS chr2-1 0379 M8 GLNG Golgi N linked glycosylation II sec Mnn2pB complex
   0.4 GDP-D-mannose + PAS_chr2-1_0379_M8_GNG_G3 -> 0.4 GDP + PAS_chr2-1_0379_M8_GNG_G4  (Golgi)

8524. PAS chr2-1 0379 M8 GLNG Golgi N linked glycosylation II sec Mnn2pC complex
   0.4 GDP-D-mannose + PAS_chr2-1_0379_M8_GNG_G3 -> 0.4 GDP + PAS_chr2-1_0379_M8_GNG_G4  (Golgi)

8525. PAS_chr2-1_0417_degradation_misfolding_c
   PAS_chr2-1_0417_misfolding -> PAS_chr2-1_0417_subunit  (cytoplasm)

8526. r_PAS_chr2-1_0417_subunit_degradation
   763 H2O + 763 ATP + PAS_chr2-1_0417_subunit -> 763 H+ + 763 Phosphate + 14 L-Glutamine + 39 L-Glutamate + 763 ADP + 11 L-Methionine + 48 L-Serine + 22 L-Alanine + 35 L-Aspartate + 25 Glycine + 37 L-Asparagine + 25 L-Arginine + 9 L-Tryptophan + 27 L-Phenylalanine + 35 L-Lysine + 27 L-Tyrosine + 44 L-Threonine + 8 L-Cysteine + 61 L-Leucine + 11 L-Histidine + 40 L-Valine + 38 L-Proline + 32 L-Isoleucine  (cytoplasm)

8527. PAS chr2-1 0417 OG M1 M8 GLNG Golgi N linked glycosylation I sec Och1p complex
   2 GDP-D-mannose + PAS_chr2-1_0417_OG_M1_M8 -> 2 GDP + PAS_chr2-1_0417_OG_M1_M8_GNG_G1  (Golgi)

8528. PAS chr2-1 0417 OG M1 M8 GLNG Golgi N linked glycosylation II sec MPOLI complex
   3.6 GDP-D-mannose + PAS_chr2-1_0417_OG_M1_M8_GNG_G1 -> 3.6 GDP + PAS_chr2-1_0417_OG_M1_M8_GNG_G2  (Golgi)

8529. PAS chr2-1 0417 OG M1 M8 GLNG Golgi N linked glycosylation III sec MPoLII complex
   12 GDP-D-mannose + PAS_chr2-1_0417_OG_M1_M8_GNG_G2 -> 12 GDP + PAS_chr2-1_0417_OG_M1_M8_GNG_G3  (Golgi)

8530. PAS chr2-1 0417 OG M1 M8 GLNG Golgi N linked glycosylation II sec Mnn2pA complex
   0.4 GDP-D-mannose + PAS_chr2-1_0417_OG_M1_M8_GNG_G3 -> 0.4 GDP + PAS_chr2-1_0417_OG_M1_M8_GNG_G4  (Golgi)

8531. PAS chr2-1 0417 OG M1 M8 GNG G4 GLOG Golgi O linked manosylation I sec KTR complex
   2 GDP-D-mannose + PAS_chr2-1_0417_OG_M1_M8_GNG_G4 -> 2 GDP + PAS_chr2-1_0417_OG_M1_M8_GNG_G4_GOG_G1  (Golgi)

8532. PAS_chr2-1_0417_OG_M1_M8_GNG_G4_GOG_G1 Mature
   PAS_chr2-1_0417_OG_M1_M8_GNG_G4_GOG_G1 -> PAS_chr2-1_0417_OG_M1_M8_GNG_G4_GOG_G1_mature  (Golgi)

8533. PAS chr2-1 0417 OG M1 M8 GLNG Golgi N linked glycosylation II sec Mnn2pB complex
   0.4 GDP-D-mannose + PAS_chr2-1_0417_OG_M1_M8_GNG_G3 -> 0.4 GDP + PAS_chr2-1_0417_OG_M1_M8_GNG_G4  (Golgi)

8534. PAS chr2-1 0417 OG M1 M8 GLNG Golgi N linked glycosylation II sec Mnn2pC complex
   0.4 GDP-D-mannose + PAS_chr2-1_0417_OG_M1_M8_GNG_G3 -> 0.4 GDP + PAS_chr2-1_0417_OG_M1_M8_GNG_G4  (Golgi)

8535. PAS chr2-1 0433 ERAD misfold sec Kar2p complex
   5 ATP + 5 H2O + PAS_chr2-1_0433 -> 5 ADP + 5 Phosphate + 5 H+ + PAS_chr2-1_0433_misf  (endoplasmic reticulum)

8536. PAS_chr2-1_0433_ERAD2B
   PAS_chr2-1_0433_misf -> PAS_chr2-1_0433_misf_G1  (endoplasmic reticulum)

8537. PAS_chr2-1_0433_ER no real function3
   PAS_chr2-1_0433_misf_G1 -> PAS_chr2-1_0433_misf_G2  (endoplasmic reticulum)

8538. PAS_chr2-1_0433_ER no real function4
   PAS_chr2-1_0433_misf_G2 -> PAS_chr2-1_0433_misf_G3  (endoplasmic reticulum)

8539. PAS chr2-1 0433 GPImisfoldII
   PAS_chr2-1_0433_misf_G3 -> PAS_chr2-1_0433_misf_G4  (endoplasmic reticulum)

8540. PAS chr2-1 0433 sec Ubc6p Ubc7p Hrd1p Hrd3p Der1p complex
   PAS_chr2-1_0433_misf_G4 -> PAS_chr2-1_0433_misf_G5  (endoplasmic reticulum)

8541. PAS_chr2-1_0433_ERADM2_sec_Ubc6p_Ubc7p_Doa10p_complex
   PAS_chr2-1_0433_misf_G4 -> PAS_chr2-1_0433_misf_G5  (endoplasmic reticulum)

8542. PAS_chr2-1_0433_cycle_accumulation
   PAS_chr2-1_0433_misf -> PAS_chr2-1_0433_misf2  (endoplasmic reticulum)

8543. PAS chr2-1 0433 cycle accumulation sec acc kar2p complex
   50 ATP + 50 H2O + PAS_chr2-1_0433_misf2 -> 50 ADP + 50 Phosphate + 50 H+ + PAS_chr2-1_0433_misfolding_acc  (endoplasmic reticulum)

8544. PAS chr2-1 0433 ERAD sec Dsk2p Rad23p Uba1p complex
   PAS_chr2-1_0433_misf_G6 -> PAS_chr2-1_0433_misfolding  (cytoplasm)

8545. PAS_chr2-1_0433_degradation_misfolding_c
   PAS_chr2-1_0433_misfolding -> PAS_chr2-1_0433_subunit  (cytoplasm)

8546. r_PAS_chr2-1_0433_subunit_degradation
   222 H2O + 222 ATP + PAS_chr2-1_0433_subunit -> 222 H+ + 222 Phosphate + 12 L-Glutamine + 18 L-Glutamate + 222 ADP + 3 L-Methionine + 4 L-Serine + 13 L-Alanine + 7 L-Aspartate + 5 Glycine + 5 L-Asparagine + 13 L-Arginine + 2 L-Tryptophan + 8 L-Phenylalanine + 15 L-Lysine + 7 L-Tyrosine + 5 L-Threonine + L-Cysteine + 21 L-Leucine + 8 L-Valine + 8 L-Proline + 17 L-Isoleucine  (cytoplasm)

8547. PAS_chr2-1_0433_COPII_TransM_ERGL1B_sec_Sec12p_Sar1p_Sec23p_Sec24p_Bet1p_Bos1p_complex Pre budding complex forming for soluble proteins
   H2O + GTP + PAS_chr2-1_0433 -> Phosphate + H+ + GDP + PAS_chr2-1_0433_COP_coated  (endoplasmic reticulum)

8548. PAS_chr2-1_0433_COPII_TransM_ERGL1B_sec_Sec12p_Sar1p_Shl23p_Lst1p_Bet1p_Bos1p_complex Pre budding complex forming for soluble proteins
   H2O + GTP + PAS_chr2-1_0433 -> Phosphate + H+ + GDP + PAS_chr2-1_0433_COP_coated  (endoplasmic reticulum)

8549. PAS_chr2-1_0433 Mature
   PAS_chr2-1_0433 -> PAS_chr2-1_0433_mature  (Golgi)

8550. PAS chr2-1 0546 ERAD misfold sec Kar2p complex
   6 ATP + 6 H2O + PAS_chr2-1_0546 -> 6 ADP + 6 Phosphate + 6 H+ + PAS_chr2-1_0546_misf  (endoplasmic reticulum)

8551. PAS_chr2-1_0546_ERAD2B
   PAS_chr2-1_0546_misf -> PAS_chr2-1_0546_misf_G1  (endoplasmic reticulum)

8552. PAS_chr2-1_0546_ER no real function3
   PAS_chr2-1_0546_misf_G1 -> PAS_chr2-1_0546_misf_G2  (endoplasmic reticulum)

8553. PAS_chr2-1_0546_ER no real function4
   PAS_chr2-1_0546_misf_G2 -> PAS_chr2-1_0546_misf_G3  (endoplasmic reticulum)

8554. PAS chr2-1 0546 GPImisfoldII
   PAS_chr2-1_0546_misf_G3 -> PAS_chr2-1_0546_misf_G4  (endoplasmic reticulum)

8555. PAS chr2-1 0546 sec Ubc6p Ubc7p Hrd1p Hrd3p Der1p complex
   PAS_chr2-1_0546_misf_G4 -> PAS_chr2-1_0546_misf_G5  (endoplasmic reticulum)

8556. PAS_chr2-1_0546_ERADM2_sec_Ubc6p_Ubc7p_Doa10p_complex
   PAS_chr2-1_0546_misf_G4 -> PAS_chr2-1_0546_misf_G5  (endoplasmic reticulum)

8557. PAS_chr2-1_0546_cycle_accumulation
   PAS_chr2-1_0546_misf -> PAS_chr2-1_0546_misf2  (endoplasmic reticulum)

8558. PAS chr2-1 0546 cycle accumulation sec acc kar2p complex
   60 ATP + 60 H2O + PAS_chr2-1_0546_misf2 -> 60 ADP + 60 Phosphate + 60 H+ + PAS_chr2-1_0546_misfolding_acc  (endoplasmic reticulum)

8559. PAS chr2-1 0546 ERAD sec Dsk2p Rad23p Uba1p complex
   PAS_chr2-1_0546_misf_G6 -> PAS_chr2-1_0546_misfolding  (cytoplasm)

8560. PAS_chr2-1_0546_degradation_misfolding_c
   PAS_chr2-1_0546_misfolding -> PAS_chr2-1_0546_subunit  (cytoplasm)

8561. r_PAS_chr2-1_0546_subunit_degradation
   261 H2O + 261 ATP + PAS_chr2-1_0546_subunit -> 261 H+ + 261 Phosphate + 11 L-Glutamine + 7 L-Glutamate + 261 ADP + 10 L-Methionine + 19 L-Serine + 11 L-Alanine + 5 L-Aspartate + 10 Glycine + 7 L-Asparagine + 10 L-Arginine + 6 L-Tryptophan + 19 L-Phenylalanine + 3 L-Lysine + 9 L-Tyrosine + 6 L-Threonine + 2 L-Cysteine + 26 L-Leucine + 7 L-Histidine + 12 L-Valine + 7 L-Proline + 15 L-Isoleucine  (cytoplasm)

8562. PAS_chr2-1_0546_COPII_TransM_ERGL1B_sec_Sec12p_Sar1p_Sec23p_Sec24p_Bet1p_Bos1p_complex Pre budding complex forming for soluble proteins
   H2O + GTP + PAS_chr2-1_0546 -> Phosphate + H+ + GDP + PAS_chr2-1_0546_COP_coated  (endoplasmic reticulum)

8563. PAS_chr2-1_0546_COPII_TransM_ERGL1B_sec_Sec12p_Sar1p_Shl23p_Lst1p_Bet1p_Bos1p_complex Pre budding complex forming for soluble proteins
   H2O + GTP + PAS_chr2-1_0546 -> Phosphate + H+ + GDP + PAS_chr2-1_0546_COP_coated  (endoplasmic reticulum)

8564. PAS_chr2-1_0546 Mature
   PAS_chr2-1_0546 -> PAS_chr2-1_0546_mature  (Golgi)

8565. PAS chr2-1 0564 ERAD misfold sec Kar2p complex
   6 ATP + 6 H2O + PAS_chr2-1_0564 -> 6 ADP + 6 Phosphate + 6 H+ + PAS_chr2-1_0564_misf  (endoplasmic reticulum)

8566. PAS_chr2-1_0564_ERAD2B
   PAS_chr2-1_0564_misf -> PAS_chr2-1_0564_misf_G1  (endoplasmic reticulum)

8567. PAS_chr2-1_0564_ER no real function3
   PAS_chr2-1_0564_misf_G1 -> PAS_chr2-1_0564_misf_G2  (endoplasmic reticulum)

8568. PAS_chr2-1_0564_ER no real function4
   PAS_chr2-1_0564_misf_G2 -> PAS_chr2-1_0564_misf_G3  (endoplasmic reticulum)

8569. PAS chr2-1 0564 GPImisfoldII
   PAS_chr2-1_0564_misf_G3 -> PAS_chr2-1_0564_misf_G4  (endoplasmic reticulum)

8570. PAS chr2-1 0564 sec Ubc6p Ubc7p Hrd1p Hrd3p Der1p complex
   PAS_chr2-1_0564_misf_G4 -> PAS_chr2-1_0564_misf_G5  (endoplasmic reticulum)

8571. PAS_chr2-1_0564_ERADM2_sec_Ubc6p_Ubc7p_Doa10p_complex
   PAS_chr2-1_0564_misf_G4 -> PAS_chr2-1_0564_misf_G5  (endoplasmic reticulum)

8572. PAS_chr2-1_0564_cycle_accumulation
   PAS_chr2-1_0564_misf -> PAS_chr2-1_0564_misf2  (endoplasmic reticulum)

8573. PAS chr2-1 0564 cycle accumulation sec acc kar2p complex
   60 ATP + 60 H2O + PAS_chr2-1_0564_misf2 -> 60 ADP + 60 Phosphate + 60 H+ + PAS_chr2-1_0564_misfolding_acc  (endoplasmic reticulum)

8574. PAS chr2-1 0564 ERAD sec Dsk2p Rad23p Uba1p complex
   PAS_chr2-1_0564_misf_G6 -> PAS_chr2-1_0564_misfolding  (cytoplasm)

8575. PAS_chr2-1_0564_degradation_misfolding_c
   PAS_chr2-1_0564_misfolding -> PAS_chr2-1_0564_subunit  (cytoplasm)

8576. r_PAS_chr2-1_0564_subunit_degradation
   254 H2O + 254 ATP + PAS_chr2-1_0564_subunit -> 254 H+ + 254 Phosphate + 8 L-Glutamine + 19 L-Glutamate + 254 ADP + 2 L-Methionine + 11 L-Serine + 8 L-Alanine + 10 L-Aspartate + 6 Glycine + 11 L-Asparagine + 12 L-Arginine + 3 L-Tryptophan + 14 L-Phenylalanine + 17 L-Lysine + 7 L-Tyrosine + 14 L-Threonine + 2 L-Cysteine + 18 L-Leucine + 7 L-Histidine + 19 L-Valine + 3 L-Proline + 6 L-Isoleucine  (cytoplasm)

8577. PAS_chr2-1_0564_COPII_TransM_ERGL1B_sec_Sec12p_Sar1p_Sec23p_Sec24p_Bet1p_Bos1p_complex Pre budding complex forming for soluble proteins
   H2O + GTP + PAS_chr2-1_0564 -> Phosphate + H+ + GDP + PAS_chr2-1_0564_COP_coated  (endoplasmic reticulum)

8578. PAS_chr2-1_0564_COPII_TransM_ERGL1B_sec_Sec12p_Sar1p_Shl23p_Lst1p_Bet1p_Bos1p_complex Pre budding complex forming for soluble proteins
   H2O + GTP + PAS_chr2-1_0564 -> Phosphate + H+ + GDP + PAS_chr2-1_0564_COP_coated  (endoplasmic reticulum)

8579. PAS_chr2-1_0564 Mature
   PAS_chr2-1_0564 -> PAS_chr2-1_0564_mature  (Golgi)

8580. PAS_chr2-1_0572_degradation_misfolding_c
   PAS_chr2-1_0572_misfolding -> PAS_chr2-1_0572_subunit  (cytoplasm)

8581. r_PAS_chr2-1_0572_subunit_degradation
   553 H2O + 553 ATP + PAS_chr2-1_0572_subunit -> 553 H+ + 553 Phosphate + 13 L-Glutamine + 36 L-Glutamate + 553 ADP + 11 L-Methionine + 30 L-Serine + 35 L-Alanine + 32 L-Aspartate + 30 Glycine + 21 L-Asparagine + 19 L-Arginine + 4 L-Tryptophan + 15 L-Phenylalanine + 38 L-Lysine + 13 L-Tyrosine + 23 L-Threonine + 3 L-Cysteine + 38 L-Leucine + 4 L-Histidine + 22 L-Valine + 19 L-Proline + 21 L-Isoleucine  (cytoplasm)

8582. PAS chr2-1 0572 M8 GLNG Golgi N linked glycosylation I sec Och1p complex
   GDP-D-mannose + PAS_chr2-1_0572_M8 -> GDP + PAS_chr2-1_0572_M8_GNG_G1  (Golgi)

8583. PAS chr2-1 0572 M8 GLNG Golgi N linked glycosylation II sec MPOLI complex
   1.8 GDP-D-mannose + PAS_chr2-1_0572_M8_GNG_G1 -> 1.8 GDP + PAS_chr2-1_0572_M8_GNG_G2  (Golgi)

8584. PAS chr2-1 0572 M8 GLNG Golgi N linked glycosylation III sec MPoLII complex
   6 GDP-D-mannose + PAS_chr2-1_0572_M8_GNG_G2 -> 6 GDP + PAS_chr2-1_0572_M8_GNG_G3  (Golgi)

8585. PAS chr2-1 0572 M8 GLNG Golgi N linked glycosylation II sec Mnn2pA complex
   0.2 GDP-D-mannose + PAS_chr2-1_0572_M8_GNG_G3 -> 0.2 GDP + PAS_chr2-1_0572_M8_GNG_G4  (Golgi)

8586. PAS_chr2-1_0572_M8_GNG_G4 Mature
   PAS_chr2-1_0572_M8_GNG_G4 -> PAS_chr2-1_0572_M8_GNG_G4_mature  (Golgi)

8587. PAS chr2-1 0572 M8 GLNG Golgi N linked glycosylation II sec Mnn2pB complex
   0.2 GDP-D-mannose + PAS_chr2-1_0572_M8_GNG_G3 -> 0.2 GDP + PAS_chr2-1_0572_M8_GNG_G4  (Golgi)

8588. PAS chr2-1 0572 M8 GLNG Golgi N linked glycosylation II sec Mnn2pC complex
   0.2 GDP-D-mannose + PAS_chr2-1_0572_M8_GNG_G3 -> 0.2 GDP + PAS_chr2-1_0572_M8_GNG_G4  (Golgi)

8589. PAS_chr2-1_0589_degradation_misfolding_c
   PAS_chr2-1_0589_misfolding -> PAS_chr2-1_0589_subunit  (cytoplasm)

8590. r_PAS_chr2-1_0589_subunit_degradation
   200 H2O + 200 ATP + PAS_chr2-1_0589_subunit -> 200 H+ + 200 Phosphate + 5 L-Glutamine + 10 L-Glutamate + 200 ADP + 2 L-Methionine + 7 L-Serine + 8 L-Alanine + 8 L-Aspartate + 10 Glycine + 11 L-Asparagine + 4 L-Arginine + L-Tryptophan + 7 L-Phenylalanine + 14 L-Lysine + 12 L-Tyrosine + 8 L-Threonine + 20 L-Leucine + 2 L-Histidine + 9 L-Valine + 3 L-Proline + 14 L-Isoleucine  (cytoplasm)

8591. PAS chr2-1 0589 M8 GLNG Golgi N linked glycosylation I sec Och1p complex
   GDP-D-mannose + PAS_chr2-1_0589_M8 -> GDP + PAS_chr2-1_0589_M8_GNG_G1  (Golgi)

8592. PAS chr2-1 0589 M8 GLNG Golgi N linked glycosylation II sec MPOLI complex
   1.8 GDP-D-mannose + PAS_chr2-1_0589_M8_GNG_G1 -> 1.8 GDP + PAS_chr2-1_0589_M8_GNG_G2  (Golgi)

8593. PAS chr2-1 0589 M8 GLNG Golgi N linked glycosylation III sec MPoLII complex
   6 GDP-D-mannose + PAS_chr2-1_0589_M8_GNG_G2 -> 6 GDP + PAS_chr2-1_0589_M8_GNG_G3  (Golgi)

8594. PAS chr2-1 0589 M8 GLNG Golgi N linked glycosylation II sec Mnn2pA complex
   0.2 GDP-D-mannose + PAS_chr2-1_0589_M8_GNG_G3 -> 0.2 GDP + PAS_chr2-1_0589_M8_GNG_G4  (Golgi)

8595. PAS_chr2-1_0589_M8_GNG_G4 Mature
   PAS_chr2-1_0589_M8_GNG_G4 -> PAS_chr2-1_0589_M8_GNG_G4_mature  (Golgi)

8596. PAS chr2-1 0589 M8 GLNG Golgi N linked glycosylation II sec Mnn2pB complex
   0.2 GDP-D-mannose + PAS_chr2-1_0589_M8_GNG_G3 -> 0.2 GDP + PAS_chr2-1_0589_M8_GNG_G4  (Golgi)

8597. PAS chr2-1 0589 M8 GLNG Golgi N linked glycosylation II sec Mnn2pC complex
   0.2 GDP-D-mannose + PAS_chr2-1_0589_M8_GNG_G3 -> 0.2 GDP + PAS_chr2-1_0589_M8_GNG_G4  (Golgi)

8598. PAS chr2-1 0633 ERAD misfold sec Kar2p complex
   5 ATP + 5 H2O + PAS_chr2-1_0633 -> 5 ADP + 5 Phosphate + 5 H+ + PAS_chr2-1_0633_misf  (endoplasmic reticulum)

8599. PAS_chr2-1_0633_ERAD2B
   PAS_chr2-1_0633_misf -> PAS_chr2-1_0633_misf_G1  (endoplasmic reticulum)

8600. PAS_chr2-1_0633_ER no real function3
   PAS_chr2-1_0633_misf_G1 -> PAS_chr2-1_0633_misf_G2  (endoplasmic reticulum)

8601. PAS_chr2-1_0633_ER no real function4
   PAS_chr2-1_0633_misf_G2 -> PAS_chr2-1_0633_misf_G3  (endoplasmic reticulum)

8602. PAS chr2-1 0633 GPImisfoldII
   PAS_chr2-1_0633_misf_G3 -> PAS_chr2-1_0633_misf_G4  (endoplasmic reticulum)

8603. PAS_chr2-1_0633_Survaliancecplx formation of misfoled protein_Yos9p_Hrd3p_Hrd1p_Usa1p_Der1p
   PAS_chr2-1_0633_misf_G4 -> PAS_chr2-1_0633_misf_G5  (endoplasmic reticulum)

8604. PAS_chr2-1_0633_cycle_accumulation
   PAS_chr2-1_0633_misf -> PAS_chr2-1_0633_misf2  (endoplasmic reticulum)

8605. PAS chr2-1 0633 cycle accumulation sec acc kar2p complex
   50 ATP + 50 H2O + PAS_chr2-1_0633_misf2 -> 50 ADP + 50 Phosphate + 50 H+ + PAS_chr2-1_0633_misfolding_acc  (endoplasmic reticulum)

8606. PAS chr2-1 0633 ERAD sec Dsk2p Rad23p Uba1p complex
   PAS_chr2-1_0633_misf_G6 -> PAS_chr2-1_0633_misfolding  (cytoplasm)

8607. PAS_chr2-1_0633_degradation_misfolding_c
   PAS_chr2-1_0633_misfolding -> PAS_chr2-1_0633_subunit  (cytoplasm)

8608. r_PAS_chr2-1_0633_subunit_degradation
   236 H2O + 236 ATP + PAS_chr2-1_0633_subunit -> 236 H+ + 236 Phosphate + 8 L-Glutamine + 11 L-Glutamate + 236 ADP + 2 L-Methionine + 17 L-Serine + 4 L-Alanine + 11 L-Aspartate + 8 Glycine + 12 L-Asparagine + 10 L-Arginine + 2 L-Tryptophan + 11 L-Phenylalanine + 11 L-Lysine + 6 L-Tyrosine + 14 L-Threonine + 2 L-Cysteine + 10 L-Leucine + 6 L-Histidine + 22 L-Valine + 6 L-Proline + 10 L-Isoleucine  (cytoplasm)

8609. PAS_chr2-1_0633_s_COPII_normal_ERGL1A_sec_Sec12p_Sar1p_Sec23p_Sec24p_Erv29p_Bet1p_Bos1p_complex Pre budding complex forming for soluble proteins
   H2O + GTP + PAS_chr2-1_0633 -> Phosphate + H+ + GDP + PAS_chr2-1_0633_COP_coated  (endoplasmic reticulum)

8610. PAS_chr2-1_0633_s_COPII_normal_ERGL1A_sec_Sec12p_Sar1p_Shl23p_Lst1p_Erv29p_Bet1p_Bos1p_complex Pre budding complex forming for soluble proteins
   H2O + GTP + PAS_chr2-1_0633 -> Phosphate + H+ + GDP + PAS_chr2-1_0633_COP_coated  (endoplasmic reticulum)

8611. PAS_chr2-1_0633 Mature
   PAS_chr2-1_0633 -> PAS_chr2-1_0633_mature  (Golgi)

8612. PAS_chr2-1_0636_degradation_misfolding_c
   PAS_chr2-1_0636_misfolding -> PAS_chr2-1_0636_subunit  (cytoplasm)

8613. r_PAS_chr2-1_0636_subunit_degradation
   288 H2O + 288 ATP + PAS_chr2-1_0636_subunit -> 288 H+ + 288 Phosphate + 11 L-Glutamine + 13 L-Glutamate + 288 ADP + 5 L-Methionine + 14 L-Serine + 7 L-Alanine + 15 L-Aspartate + 10 Glycine + 20 L-Asparagine + 6 L-Arginine + 2 L-Tryptophan + 14 L-Phenylalanine + 16 L-Lysine + 7 L-Tyrosine + 10 L-Threonine + 4 L-Cysteine + 30 L-Leucine + 7 L-Histidine + 10 L-Valine + 7 L-Proline + 15 L-Isoleucine  (cytoplasm)

8614. PAS chr2-1 0636 M8 GLNG Golgi N linked glycosylation I sec Och1p complex
   GDP-D-mannose + PAS_chr2-1_0636_M8 -> GDP + PAS_chr2-1_0636_M8_GNG_G1  (Golgi)

8615. PAS chr2-1 0636 M8 GLNG Golgi N linked glycosylation II sec MPOLI complex
   1.8 GDP-D-mannose + PAS_chr2-1_0636_M8_GNG_G1 -> 1.8 GDP + PAS_chr2-1_0636_M8_GNG_G2  (Golgi)

8616. PAS chr2-1 0636 M8 GLNG Golgi N linked glycosylation III sec MPoLII complex
   6 GDP-D-mannose + PAS_chr2-1_0636_M8_GNG_G2 -> 6 GDP + PAS_chr2-1_0636_M8_GNG_G3  (Golgi)

8617. PAS chr2-1 0636 M8 GLNG Golgi N linked glycosylation II sec Mnn2pA complex
   0.2 GDP-D-mannose + PAS_chr2-1_0636_M8_GNG_G3 -> 0.2 GDP + PAS_chr2-1_0636_M8_GNG_G4  (Golgi)

8618. PAS_chr2-1_0636_M8_GNG_G4 Mature
   PAS_chr2-1_0636_M8_GNG_G4 -> PAS_chr2-1_0636_M8_GNG_G4_mature  (Golgi)

8619. PAS chr2-1 0636 M8 GLNG Golgi N linked glycosylation II sec Mnn2pB complex
   0.2 GDP-D-mannose + PAS_chr2-1_0636_M8_GNG_G3 -> 0.2 GDP + PAS_chr2-1_0636_M8_GNG_G4  (Golgi)

8620. PAS chr2-1 0636 M8 GLNG Golgi N linked glycosylation II sec Mnn2pC complex
   0.2 GDP-D-mannose + PAS_chr2-1_0636_M8_GNG_G3 -> 0.2 GDP + PAS_chr2-1_0636_M8_GNG_G4  (Golgi)

8621. PAS chr2-1 0644 ERAD misfold sec Kar2p complex
   7 ATP + 7 H2O + PAS_chr2-1_0644 -> 7 ADP + 7 Phosphate + 7 H+ + PAS_chr2-1_0644_misf  (endoplasmic reticulum)

8622. PAS_chr2-1_0644_ERAD2B
   PAS_chr2-1_0644_misf -> PAS_chr2-1_0644_misf_G1  (endoplasmic reticulum)

8623. PAS_chr2-1_0644_ER no real function3
   PAS_chr2-1_0644_misf_G1 -> PAS_chr2-1_0644_misf_G2  (endoplasmic reticulum)

8624. PAS_chr2-1_0644_ER no real function4
   PAS_chr2-1_0644_misf_G2 -> PAS_chr2-1_0644_misf_G3  (endoplasmic reticulum)

8625. PAS chr2-1 0644 GPImisfoldII
   PAS_chr2-1_0644_misf_G3 -> PAS_chr2-1_0644_misf_G4  (endoplasmic reticulum)

8626. PAS_chr2-1_0644_Survaliancecplx formation of misfoled protein_Yos9p_Hrd3p_Hrd1p_Usa1p_Der1p
   PAS_chr2-1_0644_misf_G4 -> PAS_chr2-1_0644_misf_G5  (endoplasmic reticulum)

8627. PAS_chr2-1_0644_cycle_accumulation
   PAS_chr2-1_0644_misf -> PAS_chr2-1_0644_misf2  (endoplasmic reticulum)

8628. PAS chr2-1 0644 cycle accumulation sec acc kar2p complex
   70 ATP + 70 H2O + PAS_chr2-1_0644_misf2 -> 70 ADP + 70 Phosphate + 70 H+ + PAS_chr2-1_0644_misfolding_acc  (endoplasmic reticulum)

8629. PAS chr2-1 0644 ERAD sec Dsk2p Rad23p Uba1p complex
   PAS_chr2-1_0644_misf_G6 -> PAS_chr2-1_0644_misfolding  (cytoplasm)

8630. PAS_chr2-1_0644_degradation_misfolding_c
   PAS_chr2-1_0644_misfolding -> PAS_chr2-1_0644_subunit  (cytoplasm)

8631. r_PAS_chr2-1_0644_subunit_degradation
   386 H2O + 386 ATP + PAS_chr2-1_0644_subunit -> 386 H+ + 386 Phosphate + 7 L-Glutamine + 26 L-Glutamate + 386 ADP + 3 L-Methionine + 24 L-Serine + 46 L-Alanine + 25 L-Aspartate + 10 Glycine + 13 L-Asparagine + 13 L-Arginine + 3 L-Tryptophan + 16 L-Phenylalanine + 29 L-Lysine + 14 L-Tyrosine + 5 L-Threonine + 6 L-Cysteine + 28 L-Leucine + 3 L-Histidine + 8 L-Valine + 6 L-Proline + 13 L-Isoleucine  (cytoplasm)

8632. PAS_chr2-1_0644_s_COPII_normal_ERGL1A_sec_Sec12p_Sar1p_Sec23p_Sec24p_Erv29p_Bet1p_Bos1p_complex Pre budding complex forming for soluble proteins
   H2O + GTP + PAS_chr2-1_0644 -> Phosphate + H+ + GDP + PAS_chr2-1_0644_COP_coated  (endoplasmic reticulum)

8633. PAS_chr2-1_0644_s_COPII_normal_ERGL1A_sec_Sec12p_Sar1p_Shl23p_Lst1p_Erv29p_Bet1p_Bos1p_complex Pre budding complex forming for soluble proteins
   H2O + GTP + PAS_chr2-1_0644 -> Phosphate + H+ + GDP + PAS_chr2-1_0644_COP_coated  (endoplasmic reticulum)

8634. PAS_chr2-1_0644 Mature
   PAS_chr2-1_0644 -> PAS_chr2-1_0644_mature  (Golgi)

8635. PAS_chr2-1_0699_degradation_misfolding_c
   PAS_chr2-1_0699_misfolding -> PAS_chr2-1_0699_subunit  (cytoplasm)

8636. r_PAS_chr2-1_0699_subunit_degradation
   1376 H2O + 1376 ATP + PAS_chr2-1_0699_subunit -> 1376 H+ + 1376 Phosphate + 41 L-Glutamine + 52 L-Glutamate + 1376 ADP + 23 L-Methionine + 118 L-Serine + 48 L-Alanine + 42 L-Aspartate + 41 Glycine + 56 L-Asparagine + 43 L-Arginine + 13 L-Tryptophan + 60 L-Phenylalanine + 43 L-Lysine + 46 L-Tyrosine + 54 L-Threonine + 14 L-Cysteine + 137 L-Leucine + 25 L-Histidine + 77 L-Valine + 55 L-Proline + 72 L-Isoleucine  (cytoplasm)

8637. PAS chr2-1 0699 M8 GLNG Golgi N linked glycosylation I sec Och1p complex
   4 GDP-D-mannose + PAS_chr2-1_0699_M8 -> 4 GDP + PAS_chr2-1_0699_M8_GNG_G1  (Golgi)

8638. PAS chr2-1 0699 M8 GLNG Golgi N linked glycosylation II sec MPOLI complex
   7.2 GDP-D-mannose + PAS_chr2-1_0699_M8_GNG_G1 -> 7.2 GDP + PAS_chr2-1_0699_M8_GNG_G2  (Golgi)

8639. PAS chr2-1 0699 M8 GLNG Golgi N linked glycosylation III sec MPoLII complex
   24 GDP-D-mannose + PAS_chr2-1_0699_M8_GNG_G2 -> 24 GDP + PAS_chr2-1_0699_M8_GNG_G3  (Golgi)

8640. PAS chr2-1 0699 M8 GLNG Golgi N linked glycosylation II sec Mnn2pA complex
   0.8 GDP-D-mannose + PAS_chr2-1_0699_M8_GNG_G3 -> 0.8 GDP + PAS_chr2-1_0699_M8_GNG_G4  (Golgi)

8641. PAS_chr2-1_0699_M8_GNG_G4 Mature
   PAS_chr2-1_0699_M8_GNG_G4 -> PAS_chr2-1_0699_M8_GNG_G4_mature  (Golgi)

8642. PAS chr2-1 0699 M8 GLNG Golgi N linked glycosylation II sec Mnn2pB complex
   0.8 GDP-D-mannose + PAS_chr2-1_0699_M8_GNG_G3 -> 0.8 GDP + PAS_chr2-1_0699_M8_GNG_G4  (Golgi)

8643. PAS chr2-1 0699 M8 GLNG Golgi N linked glycosylation II sec Mnn2pC complex
   0.8 GDP-D-mannose + PAS_chr2-1_0699_M8_GNG_G3 -> 0.8 GDP + PAS_chr2-1_0699_M8_GNG_G4  (Golgi)

8644. PAS_chr2-1_0772_degradation_misfolding_c
   PAS_chr2-1_0772_misfolding -> PAS_chr2-1_0772_subunit  (cytoplasm)

8645. r_PAS_chr2-1_0772_subunit_degradation
   564 H2O + 564 ATP + PAS_chr2-1_0772_subunit -> 564 H+ + 564 Phosphate + 15 L-Glutamine + 26 L-Glutamate + 564 ADP + 13 L-Methionine + 33 L-Serine + 23 L-Alanine + 31 L-Aspartate + 28 Glycine + 19 L-Asparagine + 19 L-Arginine + 8 L-Tryptophan + 27 L-Phenylalanine + 25 L-Lysine + 17 L-Tyrosine + 19 L-Threonine + 2 L-Cysteine + 45 L-Leucine + 14 L-Histidine + 28 L-Valine + 20 L-Proline + 23 L-Isoleucine  (cytoplasm)

8646. PAS chr2-1 0772 M8 GLNG Golgi N linked glycosylation I sec Och1p complex
   GDP-D-mannose + PAS_chr2-1_0772_M8 -> GDP + PAS_chr2-1_0772_M8_GNG_G1  (Golgi)

8647. PAS chr2-1 0772 M8 GLNG Golgi N linked glycosylation II sec MPOLI complex
   1.8 GDP-D-mannose + PAS_chr2-1_0772_M8_GNG_G1 -> 1.8 GDP + PAS_chr2-1_0772_M8_GNG_G2  (Golgi)

8648. PAS chr2-1 0772 M8 GLNG Golgi N linked glycosylation III sec MPoLII complex
   6 GDP-D-mannose + PAS_chr2-1_0772_M8_GNG_G2 -> 6 GDP + PAS_chr2-1_0772_M8_GNG_G3  (Golgi)

8649. PAS chr2-1 0772 M8 GLNG Golgi N linked glycosylation II sec Mnn2pA complex
   0.2 GDP-D-mannose + PAS_chr2-1_0772_M8_GNG_G3 -> 0.2 GDP + PAS_chr2-1_0772_M8_GNG_G4  (Golgi)

8650. PAS_chr2-1_0772_M8_GNG_G4 Mature
   PAS_chr2-1_0772_M8_GNG_G4 -> PAS_chr2-1_0772_M8_GNG_G4_mature  (Golgi)

8651. PAS chr2-1 0772 M8 GLNG Golgi N linked glycosylation II sec Mnn2pB complex
   0.2 GDP-D-mannose + PAS_chr2-1_0772_M8_GNG_G3 -> 0.2 GDP + PAS_chr2-1_0772_M8_GNG_G4  (Golgi)

8652. PAS chr2-1 0772 M8 GLNG Golgi N linked glycosylation II sec Mnn2pC complex
   0.2 GDP-D-mannose + PAS_chr2-1_0772_M8_GNG_G3 -> 0.2 GDP + PAS_chr2-1_0772_M8_GNG_G4  (Golgi)

8653. PAS chr2-2 0087 ERAD misfold sec Kar2p complex
   5 ATP + 5 H2O + PAS_chr2-2_0087 -> 5 ADP + 5 Phosphate + 5 H+ + PAS_chr2-2_0087_misf  (endoplasmic reticulum)

8654. PAS_chr2-2_0087_ERAD2B
   PAS_chr2-2_0087_misf -> PAS_chr2-2_0087_misf_G1  (endoplasmic reticulum)

8655. PAS_chr2-2_0087_ER no real function3
   PAS_chr2-2_0087_misf_G1 -> PAS_chr2-2_0087_misf_G2  (endoplasmic reticulum)

8656. PAS_chr2-2_0087_ER no real function4
   PAS_chr2-2_0087_misf_G2 -> PAS_chr2-2_0087_misf_G3  (endoplasmic reticulum)

8657. PAS chr2-2 0087 GPImisfoldII
   PAS_chr2-2_0087_misf_G3 -> PAS_chr2-2_0087_misf_G4  (endoplasmic reticulum)

8658. PAS_chr2-2_0087_Survaliancecplx formation of misfoled protein_Yos9p_Hrd3p_Hrd1p_Usa1p_Der1p
   PAS_chr2-2_0087_misf_G4 -> PAS_chr2-2_0087_misf_G5  (endoplasmic reticulum)

8659. PAS_chr2-2_0087_cycle_accumulation
   PAS_chr2-2_0087_misf -> PAS_chr2-2_0087_misf2  (endoplasmic reticulum)

8660. PAS chr2-2 0087 cycle accumulation sec acc kar2p complex
   50 ATP + 50 H2O + PAS_chr2-2_0087_misf2 -> 50 ADP + 50 Phosphate + 50 H+ + PAS_chr2-2_0087_misfolding_acc  (endoplasmic reticulum)

8661. PAS chr2-2 0087 ERAD sec Dsk2p Rad23p Uba1p complex
   PAS_chr2-2_0087_misf_G6 -> PAS_chr2-2_0087_misfolding  (cytoplasm)

8662. PAS_chr2-2_0087_degradation_misfolding_c
   PAS_chr2-2_0087_misfolding -> PAS_chr2-2_0087_subunit  (cytoplasm)

8663. r_PAS_chr2-2_0087_subunit_degradation
   235 H2O + 235 ATP + PAS_chr2-2_0087_subunit -> 235 H+ + 235 Phosphate + 6 L-Glutamine + 12 L-Glutamate + 235 ADP + 5 L-Methionine + 9 L-Serine + 12 L-Alanine + 11 L-Aspartate + 12 Glycine + 13 L-Asparagine + 10 L-Arginine + 4 L-Tryptophan + 8 L-Phenylalanine + 10 L-Lysine + 5 L-Tyrosine + 9 L-Threonine + L-Cysteine + 24 L-Leucine + 4 L-Histidine + 13 L-Valine + 4 L-Proline + 10 L-Isoleucine  (cytoplasm)

8664. PAS_chr2-2_0087_s_COPII_normal_ERGL1A_sec_Sec12p_Sar1p_Sec23p_Sec24p_Erv29p_Bet1p_Bos1p_complex Pre budding complex forming for soluble proteins
   H2O + GTP + PAS_chr2-2_0087 -> Phosphate + H+ + GDP + PAS_chr2-2_0087_COP_coated  (endoplasmic reticulum)

8665. PAS_chr2-2_0087_s_COPII_normal_ERGL1A_sec_Sec12p_Sar1p_Shl23p_Lst1p_Erv29p_Bet1p_Bos1p_complex Pre budding complex forming for soluble proteins
   H2O + GTP + PAS_chr2-2_0087 -> Phosphate + H+ + GDP + PAS_chr2-2_0087_COP_coated  (endoplasmic reticulum)

8666. PAS_chr2-2_0087 Mature
   PAS_chr2-2_0087 -> PAS_chr2-2_0087_mature  (Golgi)

8667. PAS chr2-2 0087 mature transportFromGolgiToOthercompartment
   PAS_chr2-2_0087_mature -> PAS_chr2-2_0087_folding  (Golgi)

8668. sec_Arf1p_Gea2p_Rer1p_Erd2p_Cop1p_Sec26p_Sec27p_Sec21p_Ret2p_Sec28p_Ret3p_complex_formation
   PAS_chr2-2_0087_folding [Golgi] + PAS_chr1-4_0432_folding [cytoplasm] + PAS_chr1-3_0236_folding [endoplasmic reticulum membrane] + PAS_chr4_0775_folding [endoplasmic reticulum membrane] + PAS_chr1-1_0294_folding [cytoplasm] + PAS_chr4_0798_folding [cytoplasm] + PAS_chr1-1_0181_folding [cytoplasm] + PAS_chr4_0225_folding [cytoplasm] + PAS_chr1-1_0035_folding [cytoplasm] + PAS_chr3_0690_folding [cytoplasm] + PAS_chr1-4_0317_folding [cytoplasm] -> sec_Arf1p_Gea2p_Rer1p_Erd2p_Cop1p_Sec26p_Sec27p_Sec21p_Ret2p_Sec28p_Ret3p_complex [Golgi membrane]

8669. sec_Gga1p_Gga2p_Arf1p_Apl4p_Apl2p_Apm1p_Aps1p_Chc1p_Clc1p_Pep12p_Vps45p_Vps5p_Swa2p_complex_formation
   PAS_chr2-2_0087_folding [Golgi] + PAS_chr1-4_0158_folding [cytoplasm] + PAS_chr1-4_0546_folding [cytoplasm] + PAS_chr4_0746_folding [cytoplasm] + 2 PAS_chr4_0297_folding [cytoplasm] + PAS_chr2-1_0537_folding [cytoplasm] + PAS_chr1-4_0010_folding [cytoplasm] + PAS_chr4_0852_folding [cytoplasm] + PAS_chr1-3_0140_folding [cytoplasm] + PAS_chr1-3_0209_folding [vacuolar membrane] + PAS_chr1-1_0150_folding [cytoplasm] + PAS_chr3_0990_folding [cytoplasm] -> sec_Gga1p_Gga2p_Arf1p_Apl4p_Apl2p_Apm1p_Aps1p_Chc1p_Clc1p_Pep12p_Vps45p_Vps5p_Swa2p_complex [cytoplasm]

8670. sec_Arf1p_Pep12p_Swa2p_Chc1p_Clc1p_Apl4p_Apl2p_Apm1p_Aps1p_complex_formation
   PAS_chr2-2_0087_folding [Golgi] + PAS_chr1-4_0158_folding [cytoplasm] + PAS_chr1-4_0546_folding [cytoplasm] + PAS_chr4_0746_folding [cytoplasm] + PAS_chr2-1_0537_folding [cytoplasm] + PAS_chr1-4_0010_folding [cytoplasm] + PAS_chr4_0852_folding [cytoplasm] + PAS_chr1-3_0140_folding [cytoplasm] + PAS_chr1-3_0209_folding [vacuolar membrane] -> sec_Arf1p_Pep12p_Swa2p_Chc1p_Clc1p_Apl4p_Apl2p_Apm1p_Aps1p_complex [cytoplasm]

8671. PAS chr2-2 0114 ERAD misfold sec Kar2p complex
   9 ATP + 9 H2O + PAS_chr2-2_0114 -> 9 ADP + 9 Phosphate + 9 H+ + PAS_chr2-2_0114_misf  (endoplasmic reticulum)

8672. PAS_chr2-2_0114_ERAD2B
   PAS_chr2-2_0114_misf -> PAS_chr2-2_0114_misf_G1  (endoplasmic reticulum)

8673. PAS_chr2-2_0114_ER no real function3
   PAS_chr2-2_0114_misf_G1 -> PAS_chr2-2_0114_misf_G2  (endoplasmic reticulum)

8674. PAS_chr2-2_0114_ER no real function4
   PAS_chr2-2_0114_misf_G2 -> PAS_chr2-2_0114_misf_G3  (endoplasmic reticulum)

8675. PAS chr2-2 0114 GPImisfoldII
   PAS_chr2-2_0114_misf_G3 -> PAS_chr2-2_0114_misf_G4  (endoplasmic reticulum)

8676. PAS chr2-2 0114 sec Ubc6p Ubc7p Hrd1p Hrd3p Der1p complex
   PAS_chr2-2_0114_misf_G4 -> PAS_chr2-2_0114_misf_G5  (endoplasmic reticulum)

8677. PAS_chr2-2_0114_ERADM2_sec_Ubc6p_Ubc7p_Doa10p_complex
   PAS_chr2-2_0114_misf_G4 -> PAS_chr2-2_0114_misf_G5  (endoplasmic reticulum)

8678. PAS_chr2-2_0114_cycle_accumulation
   PAS_chr2-2_0114_misf -> PAS_chr2-2_0114_misf2  (endoplasmic reticulum)

8679. PAS chr2-2 0114 cycle accumulation sec acc kar2p complex
   90 ATP + 90 H2O + PAS_chr2-2_0114_misf2 -> 90 ADP + 90 Phosphate + 90 H+ + PAS_chr2-2_0114_misfolding_acc  (endoplasmic reticulum)

8680. PAS chr2-2 0114 ERAD sec Dsk2p Rad23p Uba1p complex
   PAS_chr2-2_0114_misf_G6 -> PAS_chr2-2_0114_misfolding  (cytoplasm)

8681. PAS_chr2-2_0114_degradation_misfolding_c
   PAS_chr2-2_0114_misfolding -> PAS_chr2-2_0114_subunit  (cytoplasm)

8682. r_PAS_chr2-2_0114_subunit_degradation
   462 H2O + 462 ATP + PAS_chr2-2_0114_subunit -> 462 H+ + 462 Phosphate + 16 L-Glutamine + 15 L-Glutamate + 462 ADP + 5 L-Methionine + 19 L-Serine + 17 L-Alanine + 13 L-Aspartate + 21 Glycine + 19 L-Asparagine + 23 L-Arginine + 13 L-Tryptophan + 26 L-Phenylalanine + 22 L-Lysine + 19 L-Tyrosine + 18 L-Threonine + 11 L-Cysteine + 39 L-Leucine + 7 L-Histidine + 20 L-Valine + 12 L-Proline + 22 L-Isoleucine  (cytoplasm)